A KEGG organism pathway
Organism: Helicobacter pylori F57 (Prokaryotes > Bacteria > Campylobacterota > Helicobacter)
The steps and any description are KEGG's general ones. This genome's genes are matched to them by orthology.

## Reaction sequence 1
(1) D-Fructose 6-phosphate => D-Glucosamine 6-phosphate. L-Glutamine + D-Fructose 6-phosphate <=> L-Glutamate + D-Glucosamine 6-phosphate (R00768, EC 2.6.1.16). Catalysed by glutamine---fructose-6-phosphate transaminase (isomerizing): glmS (HPF57_1444).
(2) D-Glucosamine 6-phosphate <=> alpha-D-Glucosamine 1-phosphate. alpha-D-Glucosamine 1-phosphate <=> D-Glucosamine 6-phosphate (R02060, EC 5.4.2.10). Catalysed by phosphoglucosamine mutase: glmM (HPF57_0086).
(3) alpha-D-Glucosamine 1-phosphate => N-Acetyl-alpha-D-glucosamine 1-phosphate. Acetyl-CoA + alpha-D-Glucosamine 1-phosphate <=> CoA + N-Acetyl-alpha-D-glucosamine 1-phosphate (R05332, EC 2.3.1.157). Catalysed by bifunctional UDP-N-acetylglucosamine pyrophosphorylase / glucosamine-1-phosphate N-acetyltransferase: glmU (HPF57_0706).
(4) N-Acetyl-alpha-D-glucosamine 1-phosphate => UDP-N-acetyl-alpha-D-glucosamine. UTP + N-Acetyl-alpha-D-glucosamine 1-phosphate <=> Diphosphate + UDP-N-acetyl-alpha-D-glucosamine (R00416, EC 2.7.7.23). Catalysed by bifunctional UDP-N-acetylglucosamine pyrophosphorylase / glucosamine-1-phosphate N-acetyltransferase: glmU.
(5) UDP-N-acetyl-alpha-D-glucosamine => UDP-N-acetyl-3-(1-carboxyvinyl)-D-glucosamine. Phosphoenolpyruvate + UDP-N-acetyl-alpha-D-glucosamine <=> UDP-N-acetyl-3-(1-carboxyvinyl)-D-glucosamine + Orthophosphate (R00660, EC 2.5.1.7). Catalysed by UDP-N-acetylglucosamine 1-carboxyvinyltransferase: murA (HPF57_0671).
(6) UDP-N-acetyl-3-(1-carboxyvinyl)-D-glucosamine => UDP-N-acetylmuramate. UDP-N-acetylmuramate + NAD+ <=> UDP-N-acetyl-3-(1-carboxyvinyl)-D-glucosamine + NADH + H+ (R03191, EC 1.3.1.98). Catalysed by UDP-N-acetylmuramate dehydrogenase: murB (HPF57_1333). Alternatively: UDP-N-acetylmuramate + NADP+ <=> UDP-N-acetyl-3-(1-carboxyvinyl)-D-glucosamine + NADPH + H+ (R03192, EC 1.3.1.98). Catalysed by UDP-N-acetylmuramate dehydrogenase: murB.

## Reaction sequence 2
(1) alpha-D-Glucose => alpha-D-Glucose 6-phosphate. ATP + alpha-D-Glucose <=> ADP + alpha-D-Glucose 6-phosphate (R01786, EC 2.7.1.2). Catalysed by glucokinase: glk (HPF57_1065).
(2) alpha-D-Glucose 6-phosphate <=> D-Glucose 1-phosphate. D-Glucose 1-phosphate <=> alpha-D-Glucose 6-phosphate (R00959, EC 5.4.2.2). Catalysed by phosphomannomutase / phosphoglucomutase: algC (HPF57_1234).
(3) D-Glucose 1-phosphate <=> UDP-glucose. UTP + D-Glucose 1-phosphate <=> Diphosphate + UDP-glucose (R00289, EC 2.7.7.9). Catalysed by UTP--glucose-1-phosphate uridylyltransferase: galU (HPF57_0669).

## Reaction sequence 3 (genes listed for only part of it)
(1) D-Mannose => D-Mannose 6-phosphate. Reaction R01326. No gene is listed for this step.
(2) D-Mannose 6-phosphate <=> D-Mannose 1-phosphate (R01818, EC 5.4.2.8). Catalysed by phosphomannomutase / phosphoglucomutase: algC.
(3) D-Mannose 1-phosphate <=> GDP-mannose. GTP + D-Mannose 1-phosphate <=> Diphosphate + GDP-mannose (R00885, EC 2.7.7.13). Catalysed by mannose-1-phosphate guanylyltransferase: algA (HPF57_1303).

## Further reactions
  UDP-glucose <=> UDP-alpha-D-galactose (R00291, EC 5.1.3.2). Catalysed by UDP-glucose 4-epimerase: galE (HPF57_1056).
  alpha-D-Glucose 6-phosphate <=> beta-D-Fructose 6-phosphate (R02740, EC 5.3.1.9). Catalysed by glucose-6-phosphate isomerase: pgi (HPF57_1128).
  alpha-D-Glucose 6-phosphate <=> D-Fructose 6-phosphate (R13199, EC 5.3.1.9). Catalysed by glucose-6-phosphate isomerase: pgi.

This pathway is Amino sugar and nucleotide sugar metabolism - Helicobacter pylori F57.
KEGG pathway hex00520
Class: Metabolism > Glycan biosynthesis and metabolism

## Modules complete in this genome
  UDP-Glc biosynthesis, Glc => UDP-Glc (M00549)
  UDP-GlcNAc biosynthesis, prokaryotes, Fru-6P => UDP-GlcNAc (M00909)
  UDP-MurNAc biosynthesis, Fru-6P => UDP-MurNAc (M00995)
